Cutibacterium_acnes_KPA171202_SEED_model (Waschina/gapseqEval): genome-scale metabolic model of Cutibacterium acnes KPA171202
File GCF_000008345_1.sbml in the GitHub repository Waschina/gapseqEval.

The model has 1200 reactions, 1340 metabolites and 596 genes. Metabolites by compartment: cytosol_0 1176, extracellular_0 164.
The model file names no subsystems; reactions are grouped by the subsystem or pathway that their identifiers have in BiGG, VMH, KEGG or MetaCyc, so a group may be only a fragment of its pathway.

Subsystems (reactions, genes):
- Reactions with no subsystem: 312, 220
- Transport: 91, 81
- Exchange and demand reactions: 86, 0
- Purine metabolism: 58, 33
- Pyrimidine metabolism: 43, 34
- Porphyrin and chlorophyll metabolism: 35, 19
- Glycolysis / Gluconeogenesis: 23, 30
- Glycine, serine and threonine metabolism: 23, 32
- Arginine and proline metabolism: 22, 16
- Fatty acid biosynthesis: 20, 7
- Histidine metabolism: 17, 18
- Lipopolysaccharide biosynthesis: 16, 1
- Starch and sucrose metabolism: 15, 13
- Alanine, aspartate and glutamate metabolism: 15, 16
- Ubiquinone and other terpenoid-quinone biosynthesis: 15, 10
- Valine, leucine and isoleucine degradation: 14, 7
- Amino sugar and nucleotide sugar metabolism: 14, 14
- Phenylalanine, tyrosine and tryptophan biosynthesis: 14, 13
- Nicotinate and nicotinamide metabolism: 14, 11
- Terpenoid backbone biosynthesis: 13, 8
- Pentose phosphate pathway: 13, 14
- Folate biosynthesis: 12, 8
- Pentose and glucuronate interconversions: 12, 13
- Citrate cycle (TCA cycle): 11, 11
- Pantothenate and CoA biosynthesis: 11, 8
- One carbon pool by folate: 10, 6
- Cysteine and methionine metabolism: 9, 12
- Riboflavin metabolism: 9, 5
- Vitamin B6 metabolism: 9, 5
- Galactose metabolism: 9, 10
- Lysine biosynthesis: 8, 5
- Glycerophospholipid metabolism: 8, 8
- Thiamine metabolism: 8, 8
- Fructose and mannose metabolism: 8, 10
- Peptidoglycan biosynthesis: 7, 6
- Propanoate metabolism: 7, 6
- Pyruvate metabolism: 7, 10
- Naphthalene degradation: 7, 6
- Glyoxylate and dicarboxylate metabolism: 7, 7
- Valine, leucine and isoleucine biosynthesis: 6, 5
- Anthocyanin biosynthesis: 6, 2
- Streptomycin biosynthesis: 6, 5
- Phenylpropanoid biosynthesis: 5, 2
- Phenylalanine metabolism: 5, 5
- Lysine degradation: 5, 4
- Inositol phosphate metabolism: 5, 5
- Limonene and pinene degradation: 4, 3
- Atrazine degradation: 4, 2
- D-Glutamine and D-glutamate metabolism: 4, 3
- Tryptophan metabolism: 4, 3
- Sphingolipid metabolism: 3, 3
- Geraniol degradation: 3, 1
- Benzoate degradation: 3, 1
- Tyrosine metabolism: 3, 7
- Polycyclic aromatic hydrocarbon degradation: 3, 2
- Drug metabolism - cytochrome P450: 3, 5
- Glutathione metabolism: 3, 7
- Xylene degradation: 3, 2
- Glycerolipid metabolism: 3, 7
- Methane metabolism: 2, 3
- glycerol-3-phosphate to cytochrome bo oxidase electron transfer: 2, 2
- beta-Alanine metabolism: 2, 2
- Carbon fixation pathways in prokaryotes: 2, 7
- Steroid biosynthesis: 2, 1
- Flavone and flavonol biosynthesis: 2, 1
- Carbon fixation in photosynthetic organisms: 2, 4
- Ether lipid metabolism: 2, 1
- superpathway of chorismate metabolism: 2, 1
- Chloroalkane and chloroalkene degradation: 2, 5
- Butanoate metabolism: 2, 4
- sophoraflavanone G biosynthesis: 2, 2
- Biotin metabolism: 2, 2
- adenosylcobalamin biosynthesis II (aerobic): 2, 2
- D-Alanine metabolism: 2, 1
- aerobic respiration I (cytochrome c): 2, 7
- Carotenoid biosynthesis: 2, 1
- Zeatin biosynthesis: 2, 1
- long-chain fatty acid activation: 2, 3
- Drug metabolism - other enzymes: 2, 2
- Lipid A-core biosynthesis (E. coli K-12): 2, 0
- S-adenosyl-L-methionine cycle I: 1, 2
- superpathway of purines degradation in plants: 1, 1
- Ethylbenzene degradation: 1, 1
- (aminomethyl)phosphonate degradation: 1, 1
- Phosphonate and phosphinate metabolism: 1, 1
- pyruvate fermentation to opines: 1, 1
- Tropane, piperidine and pyridine alkaloid biosynthesis: 1, 1
- fructan biosynthesis: 1, 1
- glycerol degradation I: 1, 1
- citrate lyase activation: 1, 1
- Clavulanic acid biosynthesis: 1, 1
- 1,3-propanediol biosynthesis (engineered): 1, 1
- succinoglycan biosynthesis: 1, 1
- Aminobenzoate degradation: 1, 1
- DDT degradation: 1, 1
- Taurine and hypotaurine metabolism: 1, 1
- glycerol degradation V: 1, 3
- Fatty Acid Degradation: 1, 5
- heterolactic fermentation: 1, 1
- superpathway of phospholipid biosynthesis II (plants): 1, 1
- ATP biosynthesis: 1, 7
- Isoflavonoid biosynthesis: 1, 1
- Dioxin degradation: 1, 1
- superpathway of methylglyoxal degradation: 1, 1
- 4-hydroxyphenylacetate degradation: 1, 1
- lactose degradation II: 1, 2
- Cyanoamino acid metabolism: 1, 1
- ophiobolin F biosynthesis: 1, 1
- Biosynthesis of ansamycins: 1, 1
- Metabolism of xenobiotics by cytochrome P450: 1, 5
- Ascorbate and aldarate metabolism: 1, 1
- pyruvate fermentation to hexanol (engineered): 1, 1
- Retinol metabolism: 1, 5
- L-lysine biosynthesis V: 1, 1
- Sesquiterpenoid and triterpenoid biosynthesis: 1, 1
- superpathway of cytosolic glycolysis (plants), pyruvate dehydrogenase and TCA cycle: 1, 2
- sedoheptulose bisphosphate bypass: 1, 1
- Glycosphingolipid biosynthesis - ganglio series: 1, 2
- L-cysteine degradation III: 1, 1
- pentose phosphate pathway (oxidative branch) I: 1, 1
- sorbitol biosynthesis II: 1, 2
- 2'-deoxymugineic acid phytosiderophore biosynthesis: 1, 1
- superpathway of pentose and pentitol degradation: 1, 1
- D-arabinose degradation II: 1, 0
- Sulfur metabolism: 1, 0

Biomass reaction GramNegativeBiomass auto biomass: 0.00309647 Fe2+ + 0.200831 L-Asparagine + 0.00309647 Spermidine + 0.0841036 CTP + 40.1102 ATP + 35.5403 H2O + 0.00309647 Mn2+ + 0.120677 L-Tyrosine + 0.010648 Dianteisoheptadecanoylphosphatidylethanolamine + 0.50987 Glycine + 0.00309647 ACP + 0.0908319 UTP + RNA transcription + DNA replication + 0.00309647 Riboflavin + 0.00309647 Menaquinone 8 + 0.010648 Anteisoheptadecanoylcardiolipin (B. subtilis) + 0.010648 Diisoheptadecanoylphosphatidylethanolamine + 0.200831 L-Aspartate + 0.010648 Dianteisoheptadecanoylphosphatidylglycerol + 0.00309647 NADP + 0.135407 GTP + 0.127801 L-Methionine + 0.0250106 core oligosaccharide lipid A + 0.010648 phosphatidylethanolamine dioctadecanoyl + 0.010648 Stearoylcardiolipin (B. subtilis) + 0.219088 L-Glutamine + 0.0472019 L-Tryptophan + 0.00309647 Pyridoxal phosphate + 0.00309647 FAD + 0.0128113 dATP + 0.00309647 10-Formyltetrahydrofolate + 0.0128113 TTP + 0.154519 L-Phenylalanine + 0.00309647 TPP + 0.00309647 S-Adenosyl-L-methionine + 0.00309647 Heme + 0.0250106 Bactoprenyl diphosphate + 0.0792636 L-Histidine + 0.375389 L-Leucine + 0.0192267 dGTP + 0.00309647 CoA + 0.00309647 Ubiquinone-8 + 0.00309647 Co2+ + 0.184355 L-Proline + 0.00309647 Mg + 0.010648 Phosphatidylglycerol dioctadecanoyl + 0.00309647 Siroheme + 0.00309647 5-Methyltetrahydrofolate + Protein biosynthesis + 0.00309647 Calomide + 0.0192267 dCTP + 0.219088 L-Glutamate + 0.010648 Isoheptadecanoylcardiolipin (B. subtilis) + 0.352233 L-Valine + 0.285438 L-Lysine + 0.010648 Diisoheptadecanoylphosphatidylglycerol + 0.00309647 K+ + 0.00309647 Cu2+ + 0.00309647 NAD + 0.00309647 2-Demethylmenaquinone 8 + 0.00309647 Sulfate + 0.00309647 Ca2+ + 0.241799 L-Isoleucine + 0.246697 L-Arginine + 0.00309647 Putrescine + 0.00309647 Tetrahydrofolate + 0.00309647 Cl- + 0.00309647 GSH + 0.00309647 Zn2+ + 0.00309647 fe3 + 0.427934 L-Alanine + 0.179456 L-Serine + 0.211073 L-Threonine + 0.0761465 L-Cysteine + 0.0250106 Peptidoglycan polymer (n subunits) => 0.00309647 Cobinamide + 40 H+ + 40 ADP + 0.00309647 apo-ACP + 0.484594 PPi + Biomass + 39.9969 Phosphate + 0.00309647 Dimethylbenzimidazole + 0.0250106 Peptidoglycan polymer (n-1 subunits)